Organism: Homo sapiens
Category: Metabolic

Summary
A triglyceride (TG, triacylglycerol, TAG, or triacylglyceride) is an ester derived from glycerol and three fatty acids. Triglycerides are the main constituents of body fat in humans and other animals, as well as vegetable fat. They are also present in the blood to enable the bidirectional transference of adipose fat and blood glucose from the liver, and are a major component of human skin oils. (Wikipedia) De novo biosynthesis of triglycerides is also known as the phosphatidic acid pathway, and it is mainly associated with the liver and adipose tissue. All membrane-localized enzymes are coloured dark green in the image. First, dihydroxyacetone phosphate (or glycerone phosphate) from glycolysis is used by the cytosolic enzyme glycerol-3-phosphate dehydrogenase [NAD(+)] to synthesize sn-glycerol 3-phosphate. Second, the mitochondrial outer membrane enzyme glycerol-3-phosphate acyltransferase esterifies an acyl-group to the sn-1 position of sn-glycerol 3-phosphate to form 1-acyl-sn-glycerol 3-phosphate (lysophosphatidic acid or LPA). The next three steps are localized to the endoplasmic reticulum membrane. The enzyme 1-acyl-sn-glycerol-3-phosphate acyltransferase converts LPA into phosphatidic acid (1,2-diacyl-sn-glycerol 3-phosphate) by esterifying an acyl-group to the sn-2 position of the glycerol backbone. Next, magnesium-dependent phosphatidate phosphatase catalyzes the conversion of phosphatidic acid into diacylglycerol. Last, the enzyme diacylglycerol O-acyltransferase synthesizes triacylglycerol from diacylglycerol and a fatty acyl-CoA.

Steps
1. NADH + Dihydroxyacetone phosphate + Hydrogen Ion => NAD + Glycerol 3-phosphate; catalysed by Glycerol-3-phosphate dehydrogenase [NAD(+)], cytoplasmic (GPD1)
2. Isodocosanoyl-CoA + Glycerol 3-phosphate => Coenzyme A + LPA(i-22:0/0:0); catalysed by Glycerol-3-phosphate acyltransferase 1, mitochondrial (GPAM)
3. Eicosanoyl-CoA + LPA(i-22:0/0:0) => Coenzyme A + PA(i-22:0/20:0); catalysed by 1-acyl-sn-glycerol-3-phosphate acyltransferase alpha (AGPAT1)
4. Water + PA(i-22:0/20:0) => DG(i-22:0/20:0/0:0) + Phosphate; catalysed by Phosphatidate phosphatase LPIN1 (LPIN1)
5. DG(i-22:0/20:0/0:0) + Tetradecanoyl-CoA => Coenzyme A + TG(i-22:0/20:0/14:0); catalysed by Diacylglycerol O-acyltransferase 1 (DGAT1)

Linked pathways
Glycolysis via Dihydroxyacetone phosphate

Proteins
Glycerol-3-phosphate acyltransferase 1, mitochondrial (GPAM, Q9HCL2); Glycerol-3-phosphate dehydrogenase [NAD(+)], cytoplasmic (GPD1, P21695); 1-acyl-sn-glycerol-3-phosphate acyltransferase alpha (AGPAT1, Q99943); Diacylglycerol O-acyltransferase 1 (DGAT1, O75907); Phosphatidate phosphatase LPIN1 (LPIN1, Q14693)

Metabolites
Coenzyme A; DG(i-22:0/20:0/0:0); Dihydroxyacetone phosphate; Eicosanoyl-CoA; Glycerol 3-phosphate; Hydrogen Ion; Isodocosanoyl-CoA; LPA(i-22:0/0:0); NAD; NADH; PA(i-22:0/20:0); Phosphate; TG(i-22:0/20:0/14:0); Tetradecanoyl-CoA; Water

References
PMID 18238778, PMID 21873652, PMID 16214399, PMID 8944226, PMID 24549054, PMID 7772607, PMID 14702039, PMID 17974005

Pathway: De Novo Triacylglycerol Biosynthesis TG(i-22:0/20:0/14:0) (SMP0041843, PW042747)